Generated from BioCyc Pathway/Genome Database (bioasp/shogen): homolactic fermentation
Organism: an organism or community that the file does not name
7 reactions.
The model file names no subsystems; reactions are grouped by the subsystem or pathway that their identifiers have in BiGG, VMH, KEGG or MetaCyc, so a group may be only a fragment of its pathway.

- beta-D-glucose: C6H12O6 + ATP: C10H12N5O13P3 → H+: H + beta-D-glucose 6-phosphate: C6H11O9P + ADP: C10H12N5O10P2 in the CCO-CYTOSOL. ATP:D-glucose 6-phosphotransferase, no gene assigned.
- pyruvate: C3H3O3 + ATP: C10H12N5O13P3 ⇌ H+: H + ADP: C10H12N5O10P2 + phosphoenolpyruvate: C3H2O6P in the CCO-CYTOSOL. ATP:pyruvate O2-phosphotransferase, no gene assigned.
- 3-phospho-D-glycerate: C3H4O7P + ATP: C10H12N5O13P3 ⇌ 1,3-bisphospho-D-glycerate: C3H4O10P2 + ADP: C10H12N5O10P2 in the CCO-CYTOSOL. ATP:3-phospho-D-glycerate 1-phosphotransferase, no gene assigned.
- D-glyceraldehyde 3-phosphate: C3H5O6P + phosphate: HO4P + NAD+: C21H26N7O14P2 ⇌ H+: H + 1,3-bisphospho-D-glycerate: C3H4O10P2 + NADH: C21H27N7O14P2 in the CCO-CYTOSOL. D-Glyceraldehyde-3-phosphate:NAD+ oxidoreductase(phosphorylating), no gene assigned.
- beta-D-glucose 6-phosphate: C6H11O9P ⇌ D-fructose 6-phosphate: C6H11O9P in the CCO-CYTOSOL. beta-D-Glucose 6-phosphate ketol-isomerase, no gene assigned.
- fructose-1,6-bisphosphate: C6H10O12P2 ⇌ dihydroxyacetone phosphate: C3H5O6P + D-glyceraldehyde 3-phosphate: C3H5O6P in the CCO-CYTOSOL. 1,6-Diphosphofructose aldolase, no gene assigned.
- D-glyceraldehyde 3-phosphate: C3H5O6P ⇌ dihydroxyacetone phosphate: C3H5O6P in the CCO-CYTOSOL. D-Glyceraldehyde-3-phosphate ketol-isomerase, no gene assigned.